EMBL GEMs Fusobacterium russii ATCC 25533 593A, a genome-scale metabolic model of Fusobacterium russii ATCC 25533 593A: subsystems with one or two reactions
The model file names no subsystems; reactions are grouped by the subsystem or pathway that their identifiers have in BiGG, VMH, KEGG or MetaCyc, so a group may be only a fragment of its pathway.

Benzoate degradation
- CoA + 3-Oxoadipyl-CoA => Acetyl-CoA + Succinyl-CoA in the cytosol. 3-oxoadipyl-CoA thiolase (EC 2.3.1.174), encoded by WP_022819806.1.

Fatty Acid Degradation
- Crotonoyl-CoA + H+ + NADH => Butanoyl-CoA + NAD+ in the cytosol. Acyl-CoA dehydrogenase (butanoyl-CoA) (EC 1.3.99.2), encoded by WP_022818726.1 or WP_022819059.1.
- H+ + Trans-Hex-2-enoyl-CoA + NADH => Hexanoyl-CoA (n-C6:0CoA) + NAD+ in the cytosol. Acyl-CoA dehydrogenase (hexanoyl-CoA) (EC 1.3.1.44), encoded by WP_022818726.1 or WP_022819059.1.

Nucleotides and nucleic acids
- ATP + Deoxycytidine => ADP + DCMP + H+ in the cytosol. Deoxycytidine kinase (EC 2.7.1.145, 2.7.1.213, 2.7.1.74), encoded by WP_022819347.1.

Nucleotide Metabolism
- AMP + Inorganic triphosphate <=> ADP + Diphosphate in the cytosol. Adenylate kinase (Inorganic triphosphate) (EC 2.7.4.3), encoded by WP_022819887.1.

Thiamine metabolism
- 5-amino-1-(5-phospho-D-ribosyl)imidazole + 2 H+ => 4-Amino-5-hydroxymethyl-2-methylpyrimidine + Glycolaldehyde + Phosphate in the cytosol. 4 amino 5 hydroxymethyl 2 methylpyrimidine synthetase, encoded by WP_022818860.1.

IMP Biosynthesis
- 5-amino-1-(5-phospho-D-ribosyl)imidazole + CO2 <=> 5-amino-1-(5-phospho-D-ribosyl)imidazole-4-carboxylate + H+ in the cytosol. Phosphoribosylaminoimidazole carboxylase (EC 4.1.1.21), encoded by WP_022819459.1.

Ubiquinone Biosynthesis
- 2-Demethylmenaquinone 8 + S-Adenosyl-L-methionine + H+ => S-Adenosyl-L-homocysteine + Menaquinol 8 in the cytosol. S-adenosylmethione:2-demthylmenaquinone methyltransferase (menaquinone 8), no gene assigned.

Sulfur metabolism
- Adenosine 5'-phosphosulfate + Reduced thioredoxin => AMP + 2 H+ + Sulfite + Oxidized thioredoxin in the cytosol. Adenosine 5'-phosphosulfate reductase; (EC 1.8.4.10), no gene assigned.

ATP-driven transport
- ATP [cytosol] + H2O [cytosol] + L-Arginine [extracellular space] => ADP [cytosol] + L-Arginine [cytosol] + H+ [cytosol] + Phosphate [cytosol]. L-arginine transport via ABC system (EC 3.6.3.21), encoded by WP_022818826.1 and WP_022818827.1 and WP_022818828.1.
- ATP [cytosol] + H2O [cytosol] + L-Threonine [extracellular space] => ADP [cytosol] + H+ [cytosol] + Phosphate [cytosol] + L-Threonine [cytosol]. L-threonine transport via ABC system, encoded by WP_022820316.1 and WP_022820317.1 and WP_022820318.1 and WP_022820319.1 and WP_022820320.1.

Oxidative Phosphorylation
- ATP [cytosol] + H2O [cytosol] + Calcium [extracellular space] => ADP [cytosol] + Calcium [cytosol] + H+ [cytosol] + Phosphate [cytosol]. Calcium transport via ABC system (EC 3.6.3.8), encoded by WP_022818720.1.
- H+ + NADPH + Oxidized thioredoxin => NADP+ + Reduced thioredoxin in the cytosol. Thioredoxin reductase (NADPH) (EC 1.8.1.9), encoded by WP_022818850.1 or WP_022820334.1.

Citric Acid Cycle
- Citrate => Acetate + Oxaloacetate in the cytosol. Citrate lyase (EC 4.1.3.6), encoded by WP_022820321.1 and WP_022820322.1 and WP_022820323.1.
- L-Malate + NAD+ <=> H+ + NADH + Oxaloacetate in the cytosol. Malate dehydrogenase (EC 1.1.1.37), encoded by WP_022819292.1.

Purine metabolism
- ATP + Deoxyadenosine => ADP + DAMP + H+ in the cytosol. Deoxyadenosine kinase (EC 2.7.1.76), encoded by WP_022819347.1.

Pyrimidine metabolism
- DCMP + H+ + H2O <=> DUMP + Ammonium in the cytosol. DCMP deaminase (EC 3.5.4.12), encoded by WP_022819911.1.

Glycerolipid metabolism
- ATP + Dihydroxyacetone => ADP + Dihydroxyacetone phosphate + H+ in the cytosol. Dihydroxyacetone kinase (EC 2.7.1.29), encoded by WP_022819559.1.

Folate biosynthesis
- Dihydroneopterin => Glycolaldehyde + 2 Amino 4 hydroxy 6 hydroxymethyl 7 8 dihydropteridine in the cytosol. Dihydroneopterin aldolase, encoded by WP_022819237.1.
- 4-Aminobenzoate + 2 Amino 4 hydroxy 6 hydroxymethyl 7 8 dihydropteridine => Dihydropteroate + H2O in the cytosol. Dihydropteroate synthase, encoded by WP_022819238.1.

Phenylacetyl-CoA pathway
- CoA + 2 H2O + 1,2-Dihydroxy-1,2-dihydrophenylacetyl-CoA => (3S)-3-Hydroxyadipyl-CoA + Acetyl-CoA + H+ + H2 in the cytosol. 1,2-Dihydroxy-1,2-dihydrophenylacetyl-CoA Hydratase/Isomerase/Ketothiolase complex, no gene assigned.

Riboflavin metabolism
- GTP + 3 H2O => Formate + 2 H+ + Diphosphate + 2 5 Diamino 6 hydroxy 4 5 phosphoribosylamino pyrimidine in the cytosol. GTP cyclohydrolase II, encoded by WP_022819829.1.
- H+ + H2O + 2 5 Diamino 6 hydroxy 4 5 phosphoribosylamino pyrimidine => 5-Amino-6-(5'-phosphoribosylamino)uracil + Ammonium in the cytosol. Diaminohydroxyphosphoribosylaminopyrimidine deaminase, encoded by WP_022819831.1.

Lysine metabolism
- 2-Oxoglutarate + D-Lysine <=> D-Glutamate + 6-Amino-2-oxohexanoate in the cytosol. D Lysine2 oxoglutarate aminotransferase, encoded by WP_022819523.1.
- Pyruvate + D-Lysine <=> D-Alanine + 6-Amino-2-oxohexanoate in the cytosol. D Lysinepyruvate aminotransferase, encoded by WP_022819523.1.

Carbohydrates and related molecules
- H2O + Formamide => Formate + Ammonium in the cytosol. FORAMD (EC 3.5.1.49), no gene assigned.

Galactose metabolism
- Alpha-D-Galactose 1-phosphate + H+ + UTP <=> Diphosphate + UDPgalactose in the cytosol. Galactose 1 phosphate uridylyltransferase (EC 2.7.7.64), encoded by WP_022819202.1.

Calvin cycle/Pentose phosphate pathway
- (R)-S-Lactoylglutathione <=> Reduced glutathione + Methylglyoxal in the cytosol. Glyoxalase I; Ni-dependent (EC 4.4.1.5), encoded by WP_022819063.1.

Nitrite metabolism
- 2 H+ + NADH + Hydroxylamine => H2O + NAD+ + Ammonium in the cytosol. Hydroxylamine reductase (EC 1.7.99.1), encoded by WP_022820044.1.
- Nitrate + Reduced thioredoxin => H2O + Nitrite + Oxidized thioredoxin in the cytosol. NTRARz, encoded by WP_022820333.1.

Butanoate metabolism
- CO2 + H2O <=> H+ + Bicarbonate in the cytosol. HCO3 equilibration reaction (EC 4.2.1.1), spontaneous (no gene).

Terpenoid backbone biosynthesis
- Hydroxymethylglutaryl CoA => Acetoacetate + Acetyl-CoA in the cytosol. Hydroxymethylglutaryl-CoA lyase (EC 4.1.3.4), encoded by WP_022819869.1.

Fatty acid elongation
- Acetyl-CoA + 20 H+ + 7 Malonyl-CoA + 14 NADPH => 7 CO2 + 8 CoA + 6 H2O + Hexadecanoate (n-C16:0) + 14 NADP+ in the cytosol. B-ketoacyl synthetase (palmitate, n-C16:0) (EC 2.3.1.85), encoded by WP_022820172.1 and WP_022820176.1.

Starch and sucrose metabolism
- H2O + Maltose => 2 D-Glucose in the cytosol. Alpha glucosidase (EC 3.2.1.20), encoded by WP_022818982.1.

Vitamins and Cofactor Biosynthesis
- 2-C-methyl-D-erythritol 2,4-cyclodiphosphate + H+ + Ferredoxin (reduced form 4:2) => 1-hydroxy-2-methyl-2-(E)-butenyl 4-diphosphate + H2O + Ferredoxin (oxidized form 4:2) in the cytosol. 2C-methyl-D-erythritol 2,4 cyclodiphosphate dehydratase, encoded by WP_022819339.1.
- D-4'-Phosphopantothenate + CTP + L-Cysteine => N-((R)-4-Phosphopantothenoyl)-L-cysteine + CDP + H+ + Phosphate in the cytosol. Phosphopantothenate-cysteine ligase (EC 6.3.2.5), encoded by WP_022819329.1.

Nicotinate and nicotinamide metabolism
- H+ + Nicotinate + 5-Phospho-alpha-D-ribose 1-diphosphate => Nicotinate D-ribonucleotide + Diphosphate in the cytosol. NAPRTase (EC 2.4.2.11), encoded by WP_022819803.1.

Biomass and maintenance functions
- ATP + H2O => ADP + H+ + Phosphate in the cytosol. Nucleoside-triphosphatase (ATP) (EC 3.6.4.9), encoded by WP_022819405.1 or WP_022819840.1 or WP_026338910.1.
- ATP + H2O => ADP + H+ + Phosphate in the cytosol. ATP maintenance requirement (EC 3.6.1.15, 3.6.1.3, 3.6.1.5), spontaneous (no gene).

Nitrogen metabolism
- 3 Ubiquinol-8 [cytosol] + 2 H+ [periplasm] + Nitrite [periplasm] => 3 Ubiquinone-8 [cytosol] + 2 H2O [periplasm] + Ammonium [periplasm]. Nitrite Reductase (Ubiquinole-8, periplasm), no gene assigned.

Nitrate Reduction Pathway
- 5 H+ + Nitrite + 2 Ferredoxin (reduced form 4:2) => H2O + 2 Ferredoxin (oxidized form 4:2) + Hydroxylamine in the cytosol. Nitrite Reductase (hydroxylamine forming), no gene assigned.

Central Metabolism
- Acetoacetate + Succinyl-CoA => Acetoacetyl-CoA + Succinate in the cytosol. 3-oxoacid CoA-transferase (Succinyl-CoA: acetoacetate) (EC 2.8.3.5), encoded by WP_022820191.1.

Amino Acid Metabolism
- Glyceraldehyde 3-phosphate + L-Glutamine + Alpha-D-Ribose 5-phosphate => L-Glutamate + H+ + 3 H2O + Phosphate + Pyridoxal 5'-phosphate in the cytosol. Pyridoxal-5-phosphate synthase, no gene assigned.
- N2-Acetyl-L-ornithine + L-Glutamate <=> N-Acetyl-L-glutamate + Ornithine in the cytosol. Ornithine transacetylase (EC 2.3.1.35), encoded by WP_022819402.1.

Glyoxylate Metabolism
- ATP + CoA + Oxalate => AMP + Oxalyl-CoA + Diphosphate in the cytosol. OXACOAL (EC 6.2.1.8), no gene assigned.

TCA cycle
- ATP + Bicarbonate + Pyruvate => ADP + H+ + Oxaloacetate + Phosphate in the cytosol. Pyruvate carboxylase (EC 6.4.1.1), encoded by WP_022819219.1.
- NAD+ + Dihydrolipoamide => H+ + NADH + Lipoamide in the cytosol. Pyruvate dehydrogenase (dihydrolipoamide dehydrogenase) reversible (EC 1.8.1.4), encoded by WP_022818896.1 or WP_022819064.1.

Gluconeogenesis
- H+ + Pyruvate + Lipoamide => CO2 + S-Acetyldihydrolipoamide in the cytosol. Pyruvate dehydrogenase (lipoamide) (EC 1.2.4.1), encoded by WP_022818896.1.
- CoA + S-Acetyldihydrolipoamide <=> Acetyl-CoA + Dihydrolipoamide in the cytosol. Pyruvate dehydrogenase (dihydrolipoamide) reversible (EC 2.3.1.12), no gene assigned.

Phenylalanine metabolism
- H2 + O2 + Phenylacetyl-CoA => 1,2-Dihydroxy-1,2-dihydrophenylacetyl-CoA in the cytosol. Phenylacetyl-CoA oxygenase/reductase, no gene assigned.

NAD Metabolism
- Phosphate + N Ribosylnicotinamide C11H15N2O5 <=> H+ + Nicotinamide + Alpha-D-Ribose 1-phosphate in the cytosol. Purine nucleoside phosphorylase (EC 2.4.2.1), encoded by WP_022818953.1.

Anaplerotic Reactions
- H2O + Diphosphate => H+ + 2 Phosphate in the cytosol. Inorganic diphosphatase (EC 3.6.1.1), encoded by WP_022819616.1.
- ATP + Oxaloacetate => ADP + CO2 + Phosphoenolpyruvate in the cytosol. Phosphoenolpyruvate carboxykinase (EC 4.1.1.49), encoded by WP_022819377.1.

Propanoate metabolism
- ATP + Bicarbonate + Propanoyl-CoA => ADP + H+ + (S)-Methylmalonyl-CoA + Phosphate in the cytosol. Propionyl-CoA carboxylase (EC 6.4.1.3), encoded by WP_022819223.1.

Pentose and glucuronate interconversions
- H+ [extracellular space] + Ribitol [extracellular space] => H+ [cytosol] + Ribitol [cytosol]. Ribitol transport in via proton symporter, no gene assigned.
- NAD+ + Ribitol <=> H+ + NADH + D-Ribulose in the cytosol. Ribitol dehydrogenase (EC 1.1.1.56), no gene assigned.

Secondary transporters
- H+ [extracellular space] + D-Sorbitol [extracellular space] => H+ [cytosol] + D-Sorbitol [cytosol]. D sorbitol transport in via proton symport, encoded by WP_022820254.1.

Alanine, aspartate and glutamate metabolism
- Pyruvate + L-Serine <=> L-Alanine + Hydroxypyruvate in the cytosol. Serine-pyruvate aminotransferase (EC 2.6.1.51), no gene assigned.

SUCC transport
- ATP [cytosol] + H2O [cytosol] + Succinate [extracellular space] => ADP [cytosol] + H+ [cytosol] + Phosphate [cytosol] + Succinate [cytosol]. Succinate transport via ABC system, encoded by WP_022819500.1.

Phosphate and sulfur
- 4 H+ + 3 NADPH + Sulfite => 3 H2O + Hydrogen sulfide + 3 NADP+ in the cytosol. Sulfite reductase  NADPH2 (EC 1.8.1.2), no gene assigned.

Lipopolysaccharide biosynthesis
- DTDP-L-rhamnose + NADP+ <=> DTDP-4-dehydro-6-deoxy-L-mannose + H+ + NADPH in the cytosol. DTDP-4-dehydrorhamnose reductase (EC 1.1.1.133), encoded by WP_022819031.1.

Glycine, serine, alanine, and threonine metabolism
- L-Threonine => Acetaldehyde + Glycine in the cytosol. Threonine aldolase (EC 4.1.2.5), encoded by WP_022818767.1.

Tryptophan metabolism
- 2-Oxoglutarate + L-Tryptophan <=> L-Glutamate + Indolepyruvate in the cytosol. Tryptophan transaminase (EC 2.6.1.27), encoded by WP_022819399.1 or WP_022819523.1.

Aminosugar metabolism
- H2O + UDP-N-acetyl-D-glucosamine => N-Acetyl-D-mannosamine + H+ + UDP in the cytosol. UDP-N-acetyl-D-glucosamine 2-epimerase (Hydrolysis) (EC 5.1.3.7), encoded by WP_022818992.1.